One subsystem of 640132.3 (emmamglass/ProbioticsAndWomensHealth), a genome-scale metabolic model of Segniliparus rotundus DSM 44985: 7 reactions and 10 genes.
The model file names no subsystems; reactions are grouped by the subsystem or pathway that their identifiers have in BiGG, VMH, KEGG or MetaCyc, so a group may be only a fragment of its pathway.
Identifiers like srt:Srot_2979 are KEGG genes, often of other species, which seem to stand in for this genome's matching genes.

- BIOT + ATP → Biotinyl-5-AMP + PPi in the cytosol. Biotin:CoA ligase (AMP-forming) (EC 6.2.1.11, 6.3.4.10, 6.3.4.11), encoded by srt:Srot_2979.
- Apo-[carboxylase] + Biotinyl-5-AMP ⇌ Holo-[carboxylase] + AMP + 2 H+ in the cytosol. Biotinyl-5'-AMP:apo-[carboxylase] ligase (AMP-forming) (EC 6.3.4.10, 6.3.4.11, 6.3.4.15), encoded by srt:Srot_2979.
- Malonyl-CoA + S-Adenosyl-L-methionine ⇌ Malonyl-CoA methyl ester + S-Adenosyl-homocysteine in the cytosol. S-Adenosyl-L-Methionine:Malonyl-Coa O-Methyltransferase (EC 2.1.1.197), encoded by opo:DSM2777_18820 or haxi:HAALTHF_00460n.
- O-[S-(6-methoxycarbonylhexanoyl)pantetheine-4'-phosphoryl]-L-serine(1-) residue + H2O ⇌ 7-Hydroxy-7-oxoheptanoyl-[acyl-carrier protein] + Methanol in the cytosol. Pimelyl-[Acyl-Carrier Protein] Methyl Ester Hydrolase (EC 3.1.1.85), encoded by mari:ACP86_06990.
- Pimeloyl-CoA + L-Alanine + H+ ⇌ 8-Amino-7-oxononanoate + CoA + CO2 in the cytosol. 6-Carboxyhexanoyl-Coa:L-Alanine C-Carboxyhexanoyltransferase (Decarboxylating) (EC 2.3.1.47), encoded by scs:Sta7437_0083 or srt:Srot_0704 or srt:Srot_2408.
- S-Adenosyl-L-methionine + 8-Amino-7-oxononanoate ⇌ S-Adenosyl-4-methylthio-2-oxobutanoate + 7-8-Diaminononanoate in the cytosol. 7,8-diaminonanoate transaminase (EC 2.6.1.62), encoded by srt:Srot_1128.
- 7-8-Diaminononanoate + ATP + CO2 → Dethiobiotin + ADP + Phosphate + 3 H+ in the cytosol. 7,8-Diaminononanoate:carbon-dioxide cyclo-ligase (EC 6.3.3.3), encoded by srt:Srot_0705 or sgl:SG1466.

Genes: srt:Srot_2979, opo:DSM2777_18820, haxi:HAALTHF_00460n, srt:Srot_0705, sgl:SG1466, mari:ACP86_06990, scs:Sta7437_0083, srt:Srot_0704, srt:Srot_2408, srt:Srot_1128

Subsystem: Biotin metabolism